Pathway: Metabolic pathways - Xanthomonas hydrangeae (part 6 of 8)
KEGG pathway xhd01100
Organism: Xanthomonas hydrangeae (Prokaryotes > Bacteria > other Gammaproteobacteria > Xanthomonas)
Projected from a reference pathway through KEGG orthologs, so not all of it need apply to this organism.

[Further reactions]
- Acetoacetyl-CoA <=> Acetoacetate. Succinyl-CoA + Acetoacetate <=> Succinate + Acetoacetyl-CoA (R00410, EC 2.8.3.5). Catalysed by 3-oxoacid CoA-transferase subunit A: scoA (LMG31886_36690); 3-oxoacid CoA-transferase subunit B: scoB (LMG31886_36680).
- (S)-3-Hydroxybutanoyl-CoA <=> (R)-3-Hydroxybutanoyl-CoA (R03276, EC 5.1.2.3). Catalysed by 3-hydroxyacyl-CoA dehydrogenase / enoyl-CoA hydratase / 3-hydroxybutyryl-CoA epimerase: fadJ.
- (R)-3-Hydroxybutanoyl-CoA <=> Poly-beta-hydroxybutyrate. n (R)-3-Hydroxybutanoyl-CoA <=> Poly-beta-hydroxybutyrate + n CoA (R04254, EC 2.3.1.304). Catalysed by poly[(R)-3-hydroxyalkanoate] polymerase subunit PhaC: phaC (LMG31886_20040); poly[(R)-3-hydroxyalkanoate] polymerase subunit PhaE: LMG31886_20030.
- Poly-beta-hydroxybutyrate <=> (R)-3-((R)-3-Hydroxybutanoyloxy)butanoate. Poly-beta-hydroxybutyrate + H2O <=> Poly[(R)-3-hydroxybutanoate]x + (R)-3-((R)-3-Hydroxybutanoyloxy)butanoate (R05118, EC 3.1.1.75). Catalysed by poly(3-hydroxybutyrate) depolymerase: LMG31886_29120.
- Crotonoyl-CoA <=> Butanoyl-CoA. Butanoyl-CoA + NAD+ <=> Crotonoyl-CoA + NADH + H+ (R01171, EC 1.3.1.44). Catalysed by enoyl-[acyl-carrier protein] reductase / trans-2-enoyl-CoA reductase (NAD+): fabV.
- 3-Oxopropanoate <=> beta-Alanine. L-Alanine + 3-Oxopropanoate <=> Pyruvate + beta-Alanine (R00907, EC 2.6.1.18). Catalysed by beta-alanine--pyruvate transaminase: bauA (LMG31886_18070).
- Propanoyl-CoA <=> 2-Methylacetoacetyl-CoA. Propanoyl-CoA + Acetyl-CoA <=> CoA + 2-Methylacetoacetyl-CoA (R00927, EC 2.3.1.16). Catalysed by acetyl-CoA acyltransferase: fadA.
- Propanoyl-CoA <=> Enzyme N6-(S-propyldihydrolipoyl)lysine. Propanoyl-CoA + Enzyme N6-(dihydrolipoyl)lysine <=> CoA + Enzyme N6-(S-propyldihydrolipoyl)lysine (R10998, EC 2.3.1.168). Catalysed by 2-oxoisovalerate dehydrogenase E2 component (dihydrolipoyl transacylase): pdhC.
- 2,5-Dichloro-4-oxohex-2-enedioate <=> 2,5-Dichloro-carboxymethylenebut-2-en-4-olide. 2,5-Dichloro-carboxymethylenebut-2-en-4-olide + H2O <=> 2,5-Dichloro-4-oxohex-2-enedioate (R06835, EC 3.1.1.45). Catalysed by carboxymethylenebutenolidase: LMG31886_06260, LMG31886_16030.
- L-Glutamate <=> L-Glutamine. L-Glutamine + H2O <=> L-Glutamate + Ammonia (R00256, EC 6.3.5.5). Catalysed by carbamoyl-phosphate synthase large subunit: carB; carbamoyl-phosphate synthase small subunit: carA.
- 2-Oxoglutaramate <=> 2-Oxoglutarate. 2-Oxoglutaramate + H2O <=> 2-Oxoglutarate + Ammonia (R00269, EC 3.5.1.3). Catalysed by omega-amidase: yafV (LMG31886_19540).
- 2-Oxoglutarate <=> L-Glutamate. 2 L-Glutamate + NADP+ <=> L-Glutamine + 2-Oxoglutarate + NADPH + H+ (R00114, EC 1.4.1.13). Catalysed by glutamate synthase (NADPH) large chain: gltB; glutamate synthase (NADPH) small chain: gltD.
- L-Glutamate <=> (S)-1-Pyrroline-5-carboxylate. (S)-1-Pyrroline-5-carboxylate + NAD+ + 2 H2O <=> L-Glutamate + NADH + H+ (R00707, EC 1.2.1.88). Catalysed by RHH-type transcriptional regulator, proline utilization regulon repressor / proline dehydrogenase / delta 1-pyrroline-5-carboxylate dehydrogenase: putA.
- 2-Oxoglutarate <=> L-Glutamate. L-Glutamate + NAD+ + H2O <=> 2-Oxoglutarate + Ammonia + NADH + H+ (R00243, EC 1.4.1.2). Catalysed by glutamate dehydrogenase: gdh (LMG31886_17930).
- Glyoxylate <=> Glycolate. Glycolate + NADP+ <=> Glyoxylate + NADPH + H+ (R00465, EC 1.1.1.79). Catalysed by glyoxylate/hydroxypyruvate/2-ketogluconate reductase: ghrB_2.
- L-erythro-4-Hydroxyglutamate <=> L-1-Pyrroline-3-hydroxy-5-carboxylate. L-1-Pyrroline-3-hydroxy-5-carboxylate + NAD+ + 2 H2O <=> L-erythro-4-Hydroxyglutamate + NADH + H+ (R04444, EC 1.2.1.88). Catalysed by RHH-type transcriptional regulator, proline utilization regulon repressor / proline dehydrogenase / delta 1-pyrroline-5-carboxylate dehydrogenase: putA.
- L-erythro-4-Hydroxyglutamate <=> L-1-Pyrroline-3-hydroxy-5-carboxylate. L-1-Pyrroline-3-hydroxy-5-carboxylate + NADP+ + 2 H2O <=> L-erythro-4-Hydroxyglutamate + NADPH + H+ (R04445, EC 1.2.1.88). Catalysed by RHH-type transcriptional regulator, proline utilization regulon repressor / proline dehydrogenase / delta 1-pyrroline-5-carboxylate dehydrogenase: putA.
- L-erythro-4-Hydroxyglutamate <=> L-4-Hydroxyglutamate semialdehyde. L-erythro-4-Hydroxyglutamate + NADH + H+ <=> L-4-Hydroxyglutamate semialdehyde + NAD+ + H2O (R05051, EC 1.2.1.88). Catalysed by RHH-type transcriptional regulator, proline utilization regulon repressor / proline dehydrogenase / delta 1-pyrroline-5-carboxylate dehydrogenase: putA.
- Pyridoxine <=> Pyridoxine phosphate. ATP + Pyridoxine <=> ADP + Pyridoxine phosphate (R01909, EC 2.7.1.35). Catalysed by pyridoxine kinase: pdxK (LMG31886_28050).
- Glycine <=> L-2-Amino-3-oxobutanoic acid. Acetyl-CoA + Glycine <=> CoA + L-2-Amino-3-oxobutanoic acid (R00371, EC 2.3.1.29). Catalysed by glycine C-acetyltransferase: kbl (LMG31886_33300).
- Glycine <=> L-Threonine. L-Threonine <=> Glycine + Acetaldehyde (R00751, EC 4.1.2.48). Catalysed by threonine aldolase: ltaE (LMG31886_05240).
- L-Threonine <=> L-2-Amino-3-oxobutanoic acid. L-Threonine + NAD+ <=> L-2-Amino-3-oxobutanoic acid + NADH + H+ (R01465, EC 1.1.1.103). Catalysed by threonine 3-dehydrogenase: tdh (LMG31886_33220).
- Pyruvate <=> (S)-Lactate. (S)-Lactate + 2 Ferricytochrome c <=> Pyruvate + 2 Ferrocytochrome c + 2 H+ (R00196, EC 1.1.2.3). Catalysed by L-lactate dehydrogenase (cytochrome): lldD_1 (LMG31886_01180), lldD_2 (LMG31886_20730).
- Acetate <=> Acetyl adenylate. ATP + Acetate <=> Diphosphate + Acetyl adenylate (R00316, EC 6.2.1.1). Catalysed by acetyl-CoA synthetase: acsA.
- Acetyl adenylate <=> Acetyl-CoA. Acetyl adenylate + CoA <=> AMP + Acetyl-CoA (R00236, EC 6.2.1.1). Catalysed by acetyl-CoA synthetase: acsA.
- Acetaldehyde <=> Acetate. Acetaldehyde + NAD+ + H2O <=> Acetate + NADH + H+ (R00710, EC 1.2.1.3). Catalysed by aldehyde dehydrogenase (NAD+): geoB.
- Acetaldehyde <=> Acetate. Acetaldehyde + NADP+ + H2O <=> Acetate + NADPH + H+ (R00711, EC 1.2.1.-). Catalysed by aldehyde dehydrogenase: acoD (LMG31886_01060).
- Acetyl phosphate <=> Acetate. Acetyl phosphate + H2O <=> Acetate + Orthophosphate (R00317, EC 3.6.1.7). Catalysed by acylphosphatase: acyP (LMG31886_34080).
- Pyruvate <=> Acetyl-CoA. Pyruvate + CoA + NAD+ <=> Acetyl-CoA + CO2 + NADH + H+ (R00209, EC 1.2.1.104). Catalysed by pyruvate dehydrogenase E1 component: aceE (LMG31886_06690); dihydrolipoyl dehydrogenase: lpd, sthA; pyruvate dehydrogenase E2 component (dihydrolipoyllysine-residue acetyltransferase): LMG31886_37480.
- Pyruvate <=> (R)-Lactate. (R)-Lactate + NAD+ <=> Pyruvate + NADH + H+ (R00704, EC 1.1.1.28). Catalysed by D-lactate dehydrogenase: ldhA (LMG31886_43400).
- Pyruvate <=> L-Cysteine. L-Cysteine + H2O <=> Hydrogen sulfide + Pyruvate + Ammonia (R00782, EC 4.4.1.1). Catalysed by cystathionine gamma-lyase: metC.
- L-Cystine <=> Thiocysteine. L-Cystine + H2O <=> Pyruvate + Ammonia + Thiocysteine (R02408, EC 4.4.1.1). Catalysed by cystathionine gamma-lyase: metC.
- D-Alanine <=> D-Alanyl-D-alanine. ATP + 2 D-Alanine <=> ADP + Orthophosphate + D-Alanyl-D-alanine (R01150, EC 6.3.2.4). Catalysed by D-alanine-D-alanine ligase: ddlA (LMG31886_02630), ddlB (LMG31886_35510).
- Pyruvate <=> Mercaptopyruvate. Mercaptopyruvate + Thioredoxin <=> Hydrogen sulfide + Pyruvate + Thioredoxin disulfide (R03105, EC 2.8.1.2). Catalysed by thiosulfate/3-mercaptopyruvate sulfurtransferase: sseA (LMG31886_27410).
- L-Cysteine <=> D-Cysteine (R00903, EC 5.1.1.10). Catalysed by amino-acid racemase: ygeA.
- Pyruvate <=> Acetate. Pyruvate + Ubiquinone + H2O <=> Acetate + Ubiquinol + CO2 (R03145, EC 1.2.5.1). Catalysed by pyruvate dehydrogenase (quinone): poxB (LMG31886_02420).
- Phosphoenolpyruvate <=> Pyruvate. Nucleoside triphosphate + Pyruvate <=> NDP + Phosphoenolpyruvate (R02320, EC 2.7.1.40). Catalysed by pyruvate kinase: pykA.
- 2-Oxoglutarate <=> Succinyl-CoA. 2-Oxoglutarate + CoA + NAD+ <=> Succinyl-CoA + CO2 + NADH + H+ (R08549, EC 1.2.1.105). Catalysed by 2-oxoglutarate dehydrogenase E1 component: sucA; dihydrolipoyl dehydrogenase: lpd, sthA; 2-oxoglutarate dehydrogenase E2 component (dihydrolipoamide succinyltransferase): sucB.
- L-Glutamine <=> D-Glutamine (R00579, EC 5.1.1.10). Catalysed by amino-acid racemase: ygeA.
- 5'-Methylthioadenosine <=> 5'-S-Methyl-5'-thioinosine. 5'-Methylthioadenosine + H2O <=> 5'-S-Methyl-5'-thioinosine + Ammonia (R09660, EC 3.5.4.31). Catalysed by 5-methylthioadenosine/S-adenosylhomocysteine deaminase: mtaD (LMG31886_19010).
- 5'-S-Methyl-5'-thioinosine <=> S-Methyl-5-thio-D-ribose 1-phosphate. 5'-S-Methyl-5'-thioinosine + Orthophosphate <=> Hypoxanthine + S-Methyl-5-thio-D-ribose 1-phosphate (R09668, EC 2.4.2.44). Catalysed by 5'-methylthioinosine phosphorylase: LMG31886_29900.
- Succinate semialdehyde <=> 2,4-Dihydroxyhept-2-enedioate. Succinate semialdehyde + Pyruvate <=> 2,4-Dihydroxyhept-2-enedioate (R01647, EC 4.1.2.52). Catalysed by 4-hydroxy-2-oxoheptanedioate aldolase: LMG31886_11780.
- 2-Methylprop-2-enoyl-CoA <=> (S)-3-Hydroxyisobutyryl-CoA. 2-Methylprop-2-enoyl-CoA + H2O <=> (S)-3-Hydroxyisobutyryl-CoA (R04224, EC 4.2.1.17). Catalysed by 3-hydroxyacyl-CoA dehydrogenase / enoyl-CoA hydratase / 3-hydroxybutyryl-CoA epimerase: fadJ.
- (S)-3-Hydroxyisobutyrate <=> (S)-Methylmalonate semialdehyde. (S)-3-Hydroxyisobutyrate + NAD+ <=> (S)-Methylmalonate semialdehyde + NADH + H+ (R05066, EC 1.1.1.31). Catalysed by 3-hydroxyisobutyrate dehydrogenase: mmsB (LMG31886_30160).
- (S)-Methylmalonate semialdehyde <=> Propanoyl-CoA. (S)-Methylmalonate semialdehyde + CoA + NAD+ <=> Propanoyl-CoA + CO2 + NADH + H+ (R00935, EC 1.2.1.27). Catalysed by malonate-semialdehyde dehydrogenase (acetylating) / methylmalonate-semialdehyde dehydrogenase: mmsA.
- (S)-Methylmalonate semialdehyde <=> Methylmalonate. (S)-Methylmalonate semialdehyde + NAD+ + H2O <=> Methylmalonate + NADH + H+ (R03869, EC 1.2.1.3). Catalysed by aldehyde dehydrogenase (NAD+): geoB.
- (S)-Methylmalonate semialdehyde <=> L-3-Aminoisobutanoate. L-Alanine + (S)-Methylmalonate semialdehyde <=> Pyruvate + L-3-Aminoisobutanoate (R04187, EC 2.6.1.18). Catalysed by beta-alanine--pyruvate transaminase: bauA.
- 2-Methylpropanoyl-CoA <=> [Dihydrolipoyllysine-residue (2-methylpropanoyl)transferase] S-(2-methylpropanoyl)dihydrolipoyllysine. 2-Methylpropanoyl-CoA + Enzyme N6-(dihydrolipoyl)lysine <=> CoA + [Dihydrolipoyllysine-residue (2-methylpropanoyl)transferase] S-(2-methylpropanoyl)dihydrolipoyllysine (R02662, EC 2.3.1.168). Catalysed by 2-oxoisovalerate dehydrogenase E2 component (dihydrolipoyl transacylase): pdhC.
- (9Z,12Z,15Z)-Octadecatrienoic acid <=> Phosphatidylcholine. Phosphatidylcholine + H2O <=> 1-Acyl-sn-glycero-3-phosphocholine + (9Z,12Z,15Z)-Octadecatrienoic acid (R07859, EC 3.1.1.4). Catalysed by phospholipase A1/A2: LMG31886_28460.
- (9Z,12Z,15Z)-Octadecatrienoic acid <=> Phosphatidylcholine. Phosphatidylcholine + H2O <=> 2-Acyl-sn-glycero-3-phosphocholine + (9Z,12Z,15Z)-Octadecatrienoic acid (R07860, EC 3.1.1.32). Catalysed by phospholipase A1/A2: LMG31886_28460.
- D-Phenylalanine <=> Phenylpyruvate. D-Phenylalanine + H2O + Quinone <=> Phenylpyruvate + Ammonia + Hydroquinone (R01374, EC 1.4.5.1). Catalysed by D-amino-acid dehydrogenase: dadA1 (LMG31886_37730).
- Phenylpyruvate <=> 2-Hydroxyphenylacetate. Phenylpyruvate + Oxygen <=> 2-Hydroxyphenylacetate + CO2 (R01372, EC 1.13.11.27). Catalysed by 4-hydroxyphenylpyruvate dioxygenase: hpd.
- 2-Phenylacetamide <=> Phenylacetic acid. 2-Phenylacetamide + H2O <=> Phenylacetic acid + Ammonia (R02540, EC 3.5.1.4). Catalysed by amidase: QRSL1 (LMG31886_33450).
- 3-Fumarylpyruvate <=> Fumarate + Pyruvate. 3-Fumarylpyruvate + H2O <=> Fumarate + Pyruvate (R01085, EC 3.7.1.20). Catalysed by fumarylpyruvate hydrolase: LMG31886_10730.
- L-Phenylalanine <=> N-Acetyl-L-phenylalanine. Acetyl-CoA + L-Phenylalanine <=> CoA + N-Acetyl-L-phenylalanine (R00693, EC 2.3.1.53). Catalysed by L-phenylalanine/L-methionine N-acetyltransferase: aaaT (LMG31886_20720).
- L-Phenylalanine <=> 2-Phenylacetamide. L-Phenylalanine + Oxygen <=> 2-Phenylacetamide + CO2 (R00698, EC 1.11.1.21). Catalysed by catalase-peroxidase: katG (LMG31886_30290).
- L-Phenylalanine <=> L-Tyrosine. Tetrahydrobiopterin + L-Phenylalanine + Oxygen <=> Dihydrobiopterin + L-Tyrosine + H2O (R01795, EC 1.14.16.1). Catalysed by phenylalanine-4-hydroxylase: phhA (LMG31886_01940).
- 4-Hydroxyphenylglyoxylate <=> L-4-Hydroxyphenylglycine. 4-Hydroxyphenylglyoxylate + L-Tyrosine <=> L-4-Hydroxyphenylglycine + 3-(4-Hydroxyphenyl)pyruvate (R06626, EC 2.6.1.103). Catalysed by (S)-3,5-dihydroxyphenylglycine transaminase: hpgT (LMG31886_20750).
- Mandelonitrile <=> Prunasin. Prunasin + H2O <=> Mandelonitrile + D-Glucose (R02558, EC 3.2.1.21). Catalysed by beta-glucosidase: xyl3A_1 (LMG31886_12720), LMG31886_25140, bglB (LMG31886_28620), LMG31886_31520, LMG31886_40070, xyl3A_2 (LMG31886_43330).
- Prunasin <=> Amygdalin. Prunasin + D-Glucose <=> Amygdalin + H2O (R02985, EC 3.2.1.21). Catalysed by beta-glucosidase: xyl3A_1, LMG31886_25140, bglB, LMG31886_31520, LMG31886_40070, xyl3A_2.
- Quercetin <=> Isoquercitrin. Isoquercitrin + H2O <=> Quercetin + beta-D-Glucose (R13065, EC 3.2.1.21). Catalysed by beta-glucosidase: xyl3A_1, LMG31886_25140, bglB, LMG31886_31520, LMG31886_40070, xyl3A_2.
- Feruloyl-CoA <=> 4-Hydroxy-3-methoxyphenyl-beta-hydroxypropanoyl-CoA. Feruloyl-CoA + H2O <=> 4-Hydroxy-3-methoxyphenyl-beta-hydroxypropanoyl-CoA (R05772, EC 4.1.2.61). Catalysed by feruloyl-CoA hydratase/lyase: LMG31886_34600.
- 4-Hydroxy-3-methoxyphenyl-beta-hydroxypropanoyl-CoA <=> 4-Hydroxy-3-methoxy-benzaldehyde. 4-Hydroxy-3-methoxyphenyl-beta-hydroxypropanoyl-CoA <=> 4-Hydroxy-3-methoxy-benzaldehyde + Acetyl-CoA (R05773, EC 4.1.2.61). Catalysed by feruloyl-CoA hydratase/lyase: LMG31886_34600.
- 4-Coumaryl alcohol <=> p-Hydroxyphenyl lignin (R04007, EC 1.11.1.21). Catalysed by catalase-peroxidase: katG.
- Coniferyl alcohol <=> Guaiacyl lignin (R02596, EC 1.11.1.21). Catalysed by catalase-peroxidase: katG.
- Sinapyl alcohol <=> Syringyl lignin (R03919, EC 1.11.1.21). Catalysed by catalase-peroxidase: katG.
- Itaconate <=> Itaconyl-CoA. ATP + Itaconate + CoA <=> ADP + Orthophosphate + Itaconyl-CoA (R02404, EC 6.2.1.5). Catalysed by succinyl-CoA synthetase alpha subunit: sucD; succinyl-CoA synthetase beta subunit: sucC.
- D-Fructose 6-phosphate <=> D-Fructose 1,6-bisphosphate. Diphosphate + D-Fructose 6-phosphate <=> Orthophosphate + D-Fructose 1,6-bisphosphate (R00764, EC 2.7.1.90). Catalysed by ATP-dependent phosphofructokinase / diphosphate-dependent phosphofructokinase: pfp.
- GTP <=> GMP. GTP + H2O <=> GMP + Diphosphate (R00426, EC 3.6.1.9). Catalysed by nucleoside triphosphate diphosphatase: mazG.
- GTP <=> Guanosine 3'-diphosphate 5'-triphosphate. ATP + GTP <=> AMP + Guanosine 3'-diphosphate 5'-triphosphate (R00429, EC 2.7.6.5). Catalysed by GTP pyrophosphokinase: relA (LMG31886_12350); GTP diphosphokinase / guanosine-3',5'-bis(diphosphate) 3'-diphosphatase: spoT (LMG31886_09860).
- Guanosine 3'-diphosphate 5'-triphosphate <=> Guanosine 3',5'-bis(diphosphate). Guanosine 3'-diphosphate 5'-triphosphate + H2O <=> Guanosine 3',5'-bis(diphosphate) + Orthophosphate (R03409, EC 3.6.1.11, 3.6.1.40). Catalysed by exopolyphosphatase / guanosine-5'-triphosphate,3'-diphosphate pyrophosphatase: ppx (LMG31886_33070).
- Guanosine 3',5'-bis(diphosphate) <=> GDP. Guanosine 3',5'-bis(diphosphate) + H2O <=> GDP + Diphosphate (R00336, EC 3.1.7.2). Catalysed by GTP diphosphokinase / guanosine-3',5'-bis(diphosphate) 3'-diphosphatase: spoT.
- GDP <=> GTP. GTP + Pyruvate <=> GDP + Phosphoenolpyruvate (R00430, EC 2.7.1.40). Catalysed by pyruvate kinase: pykA.
- Guanine <=> GMP. GMP + Diphosphate <=> Guanine + 5-Phospho-alpha-D-ribose 1-diphosphate (R01229, EC 2.4.2.8). Catalysed by hypoxanthine phosphoribosyltransferase: hpt (LMG31886_29910).
- Xanthine <=> Xanthosine 5'-phosphate. Xanthosine 5'-phosphate + Diphosphate <=> Xanthine + 5-Phospho-alpha-D-ribose 1-diphosphate (R02142, EC 2.4.2.8). Catalysed by hypoxanthine phosphoribosyltransferase: hpt.
- Xanthosine 5'-phosphate <=> Xanthosine. Xanthosine 5'-phosphate + H2O <=> Xanthosine + Orthophosphate (R02719, EC 3.1.3.5). Catalysed by 5'-nucleotidase: LMG31886_27310; 5'/3'-nucleotidase: surE.
- dGTP <=> dGMP. dGTP + H2O <=> dGMP + Diphosphate (R01855, EC 3.6.1.-). Catalysed by XTP/dITP diphosphohydrolase: rdgB (LMG31886_09800).
- Deoxyguanosine <=> dGMP. dGMP + H2O <=> Deoxyguanosine + Orthophosphate (R01968, EC 3.1.3.5). Catalysed by 5'-nucleotidase: LMG31886_27310; 5'/3'-nucleotidase: surE.
- Dihydrofolate <=> Folate. Dihydrofolate + NAD+ <=> Folate + NADH + H+ (R02235, EC 1.5.1.3). Catalysed by dihydrofolate reductase: dhfrIII.
- Folate <=> Tetrahydrofolate. Tetrahydrofolate + 2 NAD+ <=> Folate + 2 NADH + 2 H+ (R00937, EC 1.5.1.3). Catalysed by dihydrofolate reductase: dhfrIII.
- Tetrahydrofolate <=> 10-Formyltetrahydrofolate. 10-Formyltetrahydrofolate + H2O <=> Formate + Tetrahydrofolate (R00944, EC 3.5.1.10). Catalysed by formyltetrahydrofolate deformylase: purU (LMG31886_03600).
- Folinic acid <=> 5,10-Methenyltetrahydrofolate. ATP + Folinic acid + H+ <=> ADP + Orthophosphate + 5,10-Methenyltetrahydrofolate (R02301, EC 6.3.3.2). Catalysed by 5-formyltetrahydrofolate cyclo-ligase: LMG31886_09690.
- Tetrahydrofolate <=> 10-Formyltetrahydrofolate. L-Methionyl-tRNA + 10-Formyltetrahydrofolate <=> Tetrahydrofolate + N-Formylmethionyl-tRNA (R03940, EC 2.1.2.9). Catalysed by methionyl-tRNA formyltransferase: fmt (LMG31886_39390).
- Tetrahydrofolate <=> 5,10-Methenyltetrahydrofolate. 5'-Phosphoribosylglycinamide + 5,10-Methenyltetrahydrofolate + H2O <=> 5'-Phosphoribosyl-N-formylglycinamide + Tetrahydrofolate (R04326, EC 2.1.2.2). Catalysed by phosphoribosylglycinamide formyltransferase 1: purN.
- Folate <=> Tetrahydrofolate. Tetrahydrofolate + 2 NADP+ <=> Folate + 2 NADPH + 2 H+ (R00940, EC 1.5.1.3). Catalysed by dihydrofolate reductase: dhfrIII.
- Dihydrofolate <=> Folate. Dihydrofolate + NADP+ <=> Folate + NADPH + H+ (R02236, EC 1.5.1.3). Catalysed by dihydrofolate reductase: dhfrIII.
- L-Methionine <=> Methanethiol. O-Acetyl-L-homoserine + Methanethiol <=> L-Methionine + Acetate (R00651, EC 2.5.1.49). Catalysed by O-acetylhomoserine (thiol)-lyase: LMG31886_11650.
- Thiosulfate <=> Sulfite. Thiosulfate + Cyanide ion <=> Sulfite + Thiocyanate (R01931, EC 2.8.1.1). Catalysed by thiosulfate/3-mercaptopyruvate sulfurtransferase: sseA.
- P1,P4-Bis(5'-adenosyl)tetraphosphate <=> ADP. P1,P4-Bis(5'-adenosyl)tetraphosphate + H2O <=> 2 ADP (R00125, EC 3.6.1.41). Catalysed by bis(5'-nucleosyl)-tetraphosphatase (symmetrical): apaH (LMG31886_34800).
- AMP <=> Adenine. AMP + H2O <=> Adenine + D-Ribose 5-phosphate (R00182, EC 3.2.2.4). Catalysed by pyrimidine/purine-5'-nucleotide nucleosidase: ppnN (LMG31886_16740).
- AMP <=> Adenosine. ATP + Adenosine <=> ADP + AMP (R00185, EC 2.7.1.20). Catalysed by adenosine kinase: adoK (LMG31886_07710).
- Adenosine <=> Adenine. Adenosine + Orthophosphate <=> Adenine + alpha-D-Ribose 1-phosphate (R01561, EC 2.4.2.1). Catalysed by purine-nucleoside/S-methyl-5'-thioadenosine phosphorylase / adenosine deaminase: yfiH.
- AMP <=> Adenine. AMP + Diphosphate <=> Adenine + 5-Phospho-alpha-D-ribose 1-diphosphate (R00190, EC 2.4.2.7). Catalysed by adenine phosphoribosyltransferase: apt (LMG31886_18880).
- ATP <=> AMP. ATP + H2O <=> AMP + Diphosphate (R00087, EC 3.6.1.9). Catalysed by nucleoside triphosphate diphosphatase: mazG.
- dATP <=> dADP. dATP + Pyruvate <=> dADP + Phosphoenolpyruvate (R01138, EC 2.7.1.40). Catalysed by pyruvate kinase: pykA.
- dADP <=> dAMP. ATP + dAMP <=> ADP + dADP (R01547, EC 2.7.4.3). Catalysed by adenylate kinase: adk.
- dAMP <=> Deoxyadenosine. dAMP + H2O <=> Deoxyadenosine + Orthophosphate (R02088, EC 3.1.3.5). Catalysed by 5'-nucleotidase: LMG31886_27310; 5'/3'-nucleotidase: surE.
- Deoxyadenosine <=> Deoxyinosine. Deoxyadenosine + H2O <=> Deoxyinosine + Ammonia (R02556, EC 3.5.4.4). Catalysed by adenosine deaminase: add.
- Methanesulfonic acid <=> Sulfite. Methanesulfonic acid + Reduced FMN + Oxygen <=> FMN + Sulfite + H2O + Formaldehyde (R10206, EC 1.14.14.34, 1.14.14.5). Catalysed by FMN reductase: sfnF_1 (LMG31886_03720), sfnF_2 (LMG31886_34810); alkanesulfonate monooxygenase: ssuD (LMG31886_34820).
- L-Methionine <=> L-Methionine S-oxide. L-Methionine + Thioredoxin disulfide + H2O <=> L-Methionine S-oxide + Thioredoxin (R02025, EC 1.8.4.14). Catalysed by L-methionine (R)-S-oxide reductase: msrC (LMG31886_37060).
- Cob(I)yrinate a,c diamide <=> Adenosyl cobyrinate a,c diamide. Cob(I)yrinate a,c diamide + ATP <=> Adenosyl cobyrinate a,c diamide + Triphosphate (R05220, EC 2.5.1.17). Catalysed by cob(I)alamin adenosyltransferase: cobO.
- 1-(5'-Phosphoribosyl)-5-amino-4-imidazolecarboxamide <=> 5-Amino-4-imidazolecarboxyamide. 1-(5'-Phosphoribosyl)-5-amino-4-imidazolecarboxamide + Diphosphate <=> 5-Amino-4-imidazolecarboxyamide + 5-Phospho-alpha-D-ribose 1-diphosphate (R04378, EC 2.4.2.7). Catalysed by adenine phosphoribosyltransferase: apt.
- IMP <=> Hypoxanthine. IMP + Diphosphate <=> Hypoxanthine + 5-Phospho-alpha-D-ribose 1-diphosphate (R01132, EC 2.4.2.8). Catalysed by hypoxanthine phosphoribosyltransferase: hpt.
- Dimethylallyl diphosphate <=> tRNA containing 6-isopentenyladenosine. Dimethylallyl diphosphate + tRNA adenine <=> Diphosphate + tRNA containing 6-isopentenyladenosine (R01122, EC 2.5.1.75). Catalysed by tRNA dimethylallyltransferase: miaA (LMG31886_25750).
- 3-Methyl-2-oxobutanoic acid <=> L-Valine. L-Valine + Pyruvate <=> 3-Methyl-2-oxobutanoic acid + L-Alanine (R01215, EC 2.6.1.66). Catalysed by alanine-synthesizing transaminase: alaA.
- 3-Methyl-2-oxobutanoic acid <=> L-Valine. L-Valine + H2O + NAD+ <=> 3-Methyl-2-oxobutanoic acid + Ammonia + NADH + H+ (R01434, EC 1.4.1.9). Catalysed by leucine dehydrogenase: ldh (LMG31886_29740).
- 3-Methyl-2-oxobutanoic acid <=> [Dihydrolipoyllysine-residue (2-methylpropanoyl)transferase] S-(2-methylpropanoyl)dihydrolipoyllysine. 3-Methyl-2-oxobutanoic acid + Enzyme N6-(lipoyl)lysine <=> [Dihydrolipoyllysine-residue (2-methylpropanoyl)transferase] S-(2-methylpropanoyl)dihydrolipoyllysine + CO2 (R01701, EC 1.2.4.4). Catalysed by 2-oxoisovalerate dehydrogenase E1 component subunit alpha: pdhA; 2-oxoisovalerate dehydrogenase E1 component subunit beta: pdhB.
- 2-Oxobutanoate <=> 2-(alpha-Hydroxypropyl)thiamine diphosphate. 2-Oxobutanoate + Thiamin diphosphate <=> 2-(alpha-Hydroxypropyl)thiamine diphosphate + CO2 (R10996, EC 1.2.4.4). Catalysed by 2-oxoisovalerate dehydrogenase E1 component subunit alpha: pdhA; 2-oxoisovalerate dehydrogenase E1 component subunit beta: pdhB.
- 2-(alpha-Hydroxypropyl)thiamine diphosphate <=> Enzyme N6-(S-propyldihydrolipoyl)lysine. 2-(alpha-Hydroxypropyl)thiamine diphosphate + Enzyme N6-(lipoyl)lysine <=> Enzyme N6-(S-propyldihydrolipoyl)lysine + Thiamin diphosphate (R10997, EC 1.2.4.4). Catalysed by 2-oxoisovalerate dehydrogenase E1 component subunit alpha: pdhA; 2-oxoisovalerate dehydrogenase E1 component subunit beta: pdhB.
- (S)-3-Methyl-2-oxopentanoic acid <=> L-Isoleucine. L-Isoleucine + NAD+ + H2O <=> (S)-3-Methyl-2-oxopentanoic acid + Ammonia + NADH + H+ (R02196, EC 1.4.1.9). Catalysed by leucine dehydrogenase: ldh.
- (S)-3-Methyl-2-oxopentanoic acid <=> [Dihydrolipoyllysine-residue (2-methylpropanoyl)transferase] S-(2-methylbutanoyl)dihydrolipoyllysine. (S)-3-Methyl-2-oxopentanoic acid + Enzyme N6-(lipoyl)lysine <=> [Dihydrolipoyllysine-residue (2-methylpropanoyl)transferase] S-(2-methylbutanoyl)dihydrolipoyllysine + CO2 (R04225, EC 1.2.4.4). Catalysed by 2-oxoisovalerate dehydrogenase E1 component subunit alpha: pdhA; 2-oxoisovalerate dehydrogenase E1 component subunit beta: pdhB.
- (S)-2-Methylbutanoyl-CoA <=> [Dihydrolipoyllysine-residue (2-methylpropanoyl)transferase] S-(2-methylbutanoyl)dihydrolipoyllysine. (S)-2-Methylbutanoyl-CoA + Enzyme N6-(dihydrolipoyl)lysine <=> CoA + [Dihydrolipoyllysine-residue (2-methylpropanoyl)transferase] S-(2-methylbutanoyl)dihydrolipoyllysine (R03174, EC 2.3.1.168). Catalysed by 2-oxoisovalerate dehydrogenase E2 component (dihydrolipoyl transacylase): pdhC.
- alpha-D-Glucose <=> D-Fructose (R00878, EC 5.3.1.5). Catalysed by xylose isomerase: xylA_1 (LMG31886_25330), xylA_2 (LMG31886_43280).
- D-Fructose <=> D-Fructose 6-phosphate. ATP + D-Fructose <=> ADP + D-Fructose 6-phosphate (R00760, EC 2.7.1.4). Catalysed by fructokinase: scrK (LMG31886_27700).
- D-Fructose 1-phosphate <=> Glycerone phosphate. D-Fructose 1-phosphate <=> Glycerone phosphate + D-Glyceraldehyde (R02568, EC 4.1.2.13). Catalysed by fructose-bisphosphate aldolase, class I: fda.
- D-Fructose 1-phosphate <=> D-Fructose 1,6-bisphosphate. ATP + D-Fructose 1-phosphate <=> ADP + D-Fructose 1,6-bisphosphate (R13203, EC 2.7.1.56). Catalysed by 1-phosphofructokinase: lacC (LMG31886_17860).
- D-Mannose <=> D-Mannose 6-phosphate. Protein N(pi)-phospho-L-histidine + D-Mannose <=> Protein histidine + D-Mannose 6-phosphate (R02630, EC 2.7.1.191). Catalysed by mannose PTS system EIIA component: LMG31886_13790.
- D-Fructose <=> D-Fructose 1-phosphate. Protein N(pi)-phospho-L-histidine + D-Fructose <=> Protein histidine + D-Fructose 1-phosphate (R03232, EC 2.7.1.202). Catalysed by fructose PTS system EIIBC or EIIC component: fruA (LMG31886_17850).
- alpha-D-Glucose <=> beta-D-Glucose (R01602, EC 5.1.3.3). Catalysed by aldose 1-epimerase: galM.
- beta-D-Glucose <=> beta-D-Glucose 6-phosphate. ATP + beta-D-Glucose <=> ADP + beta-D-Glucose 6-phosphate (R01600, EC 2.7.1.2). Catalysed by glucokinase: glk_1, glk_2, glk_3.
- CTP <=> CMP. CTP + H2O <=> CMP + Diphosphate (R00515, EC 3.6.1.9, 3.6.1.-). Catalysed by nucleoside triphosphate diphosphatase: mazG; nucleoside triphosphate pyrophosphatase: yhdE (LMG31886_15650).
- CMP <=> Cytosine. CMP + H2O <=> Cytosine + D-Ribose 5-phosphate (R00510, EC 3.2.2.10). Catalysed by pyrimidine/purine-5'-nucleotide nucleosidase: ppnN.
- CMP <=> Cytidine. CMP + H2O <=> Cytidine + Orthophosphate (R00511, EC 3.1.3.5). Catalysed by 5'-nucleotidase: LMG31886_27310; 5'/3'-nucleotidase: surE.
- Uracil <=> Cytosine. Cytosine + H2O <=> Uracil + Ammonia (R00974, EC 3.5.4.1). Catalysed by cytosine/creatinine deaminase: tadA_1 (LMG31886_07530).
- CDP <=> CMP. ATP + CMP <=> ADP + CDP (R00512, EC 2.7.4.25). Catalysed by CMP/dCMP kinase: cmk (LMG31886_19760).
- dCTP <=> dUTP. dCTP + H2O <=> dUTP + Ammonia (R02325, EC 3.5.4.13). Catalysed by dCTP deaminase: dcd (LMG31886_15980).
- dUDP <=> dUMP. ATP + dUMP <=> ADP + dUDP (R02098, EC 2.7.4.9). Catalysed by dTMP kinase: tmk.
- L-Serine <=> D-Serine (R00589, EC 5.1.1.10). Catalysed by amino-acid racemase: ygeA.
- L-Serine <=> Dehydroalanine. L-Serine <=> Dehydroalanine + H2O (R00590, EC 4.3.1.17). Catalysed by L-serine dehydratase: tdcG.
- L-Serine <=> L-Cysteine. L-Serine + Hydrogen sulfide <=> L-Cysteine + H2O (R00891, EC 4.2.1.22). Catalysed by cystathionine beta-synthase: cbs.
- L-Serine <=> 5,10-Methylenetetrahydromethanopterin. L-Serine + 5,6,7,8-Tetrahydromethanopterin <=> 5,10-Methylenetetrahydromethanopterin + Glycine + H2O (R09099, EC 2.1.2.1). Catalysed by glycine hydroxymethyltransferase: glyA.
- N-Acetyl-D-glucosamine <=> N-Acetyl-alpha-D-glucosamine 1-phosphate. N-Acetyl-D-glucosamine + ATP <=> N-Acetyl-alpha-D-glucosamine 1-phosphate + ADP (R08968, EC 2.7.1.162, 2.7.1.-). Catalysed by N-acetylmuramate 1-kinase: amgK.
- Chitobiose <=> N-Acetyl-D-glucosamine. Chitobiose + H2O <=> 2 N-Acetyl-D-glucosamine (R00022, EC 3.2.1.52). Catalysed by beta-N-acetylhexosaminidase: nagZ (LMG31886_29920); hexosaminidase: LMG31886_12740.
- Uroporphyrinogen I <=> Coproporphyrinogen I. Uroporphyrinogen I <=> Coproporphyrinogen I + 4 CO2 (R04972, EC 4.1.1.37). Catalysed by uroporphyrinogen decarboxylase: hemE.
- Heme <=> Heme O. Heme + H2O + trans,trans-Farnesyl diphosphate <=> Heme O + Diphosphate (R07411, EC 2.5.1.141). Catalysed by heme o synthase: ctaB (LMG31886_40160).
- Heme O <=> Heme A. Heme O + H2O + 2 Acceptor <=> Heme A + 2 Reduced acceptor (R07412, EC 1.17.99.9). Catalysed by heme a synthase: ctaA (LMG31886_40170).
- L-Proline <=> Hydroxyproline. L-Proline + 2-Oxoglutarate + Oxygen <=> Hydroxyproline + Succinate + CO2 (R01252, EC 1.14.11.2). Catalysed by prolyl 4-hydroxylase: LMG31886_08070, LMG31886_29730.
- Hydroxyproline <=> L-1-Pyrroline-3-hydroxy-5-carboxylate. Hydroxyproline + NAD+ <=> L-1-Pyrroline-3-hydroxy-5-carboxylate + NADH + H+ (R03291, EC 1.5.1.2). Catalysed by pyrroline-5-carboxylate reductase: proC_2.
- Hydroxyproline <=> L-1-Pyrroline-3-hydroxy-5-carboxylate. Hydroxyproline + NADP+ <=> L-1-Pyrroline-3-hydroxy-5-carboxylate + NADPH + H+ (R03293, EC 1.5.1.2). Catalysed by pyrroline-5-carboxylate reductase: proC_2.
- alpha-D-Ribose 1-phosphate <=> D-Ribose 5-phosphate (R01057, EC 5.4.2.2). Catalysed by phosphomannomutase / phosphoglucomutase: algC, glmM_2.
- UMP <=> UTP. UTP + H2O <=> UMP + Diphosphate (R00662, EC 3.6.1.9, 3.6.1.-). Catalysed by nucleoside triphosphate diphosphatase: mazG; nucleoside triphosphate pyrophosphatase: yhdE; UTP pyrophosphatase: ygjP (LMG31886_29720).
- UMP <=> Uridine. UMP + H2O <=> Uridine + Orthophosphate (R00963, EC 3.1.3.5). Catalysed by 5'-nucleotidase: LMG31886_27310; 5'/3'-nucleotidase: surE.
- UMP <=> Uracil. UMP + Diphosphate <=> Uracil + 5-Phospho-alpha-D-ribose 1-diphosphate (R00966, EC 2.4.2.9). Catalysed by uracil phosphoribosyltransferase: upp (LMG31886_17700).
- UMP <=> Uracil. UMP + H2O <=> Uracil + D-Ribose 5-phosphate (R12955, EC 3.2.2.10). Catalysed by pyrimidine/purine-5'-nucleotide nucleosidase: ppnN.
